Vitamin B6 metabolism in an organism or community that the file does not name
Subsystem of 1124 (emmaatlls/git_repository_emma), a genome-scale metabolic model of an organism or community that the file does not name. It holds 3 reactions and 2 genes.
The model file names no subsystems; reactions are grouped by the subsystem or pathway that their identifiers have in BiGG, VMH, KEGG or MetaCyc, so a group may be only a fragment of its pathway.

- Pyridoxamine + Pyruvate <-> L-Alanine + Pyridoxal in the cytosol. Pyridoxamine-pyruvic transaminase, no gene assigned.
- H+ + NADPH + Pyridoxal -> NADP+ + Pyridoxine in the cytosol. Pyridoxine:NADP+ 4-oxidoreductase (EC 1.1.1.65), encoded by NDLJNA_04672. Rhea 16129, 16130; KEGG R01708; MetaNetX MNXR103366.
- O2 + Pyridoxine -> Hydrogen peroxide + Pyridoxal in the cytosol. Pyridoxine oxidase (EC 1.1.3.12, 1.4.3.5), encoded by NDLJNA_03848. Rhea 15033, 15034; KEGG R01711; MetaNetX MNXR103363.

Genes: NDLJNA_03848, NDLJNA_04672